A KEGG organism pathway
Organism: Planococcus glaciei CNCTC7660
Genes are placed on KEGG's reference pathway by orthology. The organism may not use every step.
Only part of this genome's gene assignments is listed here.

[Reactions]
* Isocitrate => Oxalosuccinate. Isocitrate + NADP+ <=> Oxalosuccinate + NADPH + H+ (R01899, EC 1.1.1.42). Catalysed by isocitrate dehydrogenase: icd (HF394_14300).
* Oxalosuccinate => 2-Oxoglutarate. Oxalosuccinate <=> 2-Oxoglutarate + CO2 (R00268, EC 1.1.1.42). Catalysed by isocitrate dehydrogenase: icd.
* Isocitrate => 2-Oxoglutarate. Isocitrate + NADP+ <=> 2-Oxoglutarate + CO2 + NADPH + H+ (R00267, EC 1.1.1.42). Catalysed by isocitrate dehydrogenase: icd.
* 2-Oxoglutarate => Succinyl-CoA. 2-Oxoglutarate + CoA + NAD+ <=> Succinyl-CoA + CO2 + NADH + H+ (R08549, EC 1.2.1.105). Catalysed by dihydrolipoyl dehydrogenase: lpdA (HF394_00820), lpdA (HF394_15565).
* 2-Oxoadipate => Glutaryl-CoA. 2-Oxoadipate + CoA + NAD+ <=> Glutaryl-CoA + CO2 + NADH + H+ (R01933, EC 1.2.1.-). Catalysed by dihydrolipoyl dehydrogenase: lpdA.
* Pyruvate => Acetyl-CoA. Pyruvate + CoA + NAD+ <=> Acetyl-CoA + CO2 + NADH + H+ (R00209, EC 1.2.1.104). Catalysed by dihydrolipoyl dehydrogenase: lpdA.
* 3-Methyl-2-oxobutanoic acid => 2-Methylpropanoyl-CoA. 3-Methyl-2-oxobutanoic acid + CoA + NAD+ <=> 2-Methylpropanoyl-CoA + CO2 + NADH + H+ (R01210, EC 1.2.1.25). Catalysed by dihydrolipoyl dehydrogenase: lpdA.
* (S)-3-Methyl-2-oxopentanoic acid => (S)-2-Methylbutanoyl-CoA. (S)-3-Methyl-2-oxopentanoic acid + CoA + NAD+ <=> (S)-2-Methylbutanoyl-CoA + CO2 + NADH + H+ (R03171, EC 1.2.1.25). Catalysed by dihydrolipoyl dehydrogenase: lpdA.
* 4-Methyl-2-oxopentanoate => 3-Methylbutanoyl-CoA. 4-Methyl-2-oxopentanoate + CoA + NAD+ <=> 3-Methylbutanoyl-CoA + CO2 + NADH + H+ (R01651, EC 1.2.1.25). Catalysed by dihydrolipoyl dehydrogenase: lpdA.

Name of this pathway: 2-Oxocarboxylic acid metabolism - Planococcus glaciei CNCTC7660
KEGG pathway pgla01210
Class: Pathway map
